AGORA2 Streptococcus intermedius BA1, a genome-scale metabolic model of Streptococcus intermedius BA1: subsystems with one or two reactions

Benzoate degradation
- 2-Hydroxymuconate <-> 4-Oxalocrotonate in the cytosol. 4-oxalocrotonate tautomerase (EC 5.3.2.6), encoded by WP_003076422.1 or D593_RS04530.

Carbon fixation pathways in prokaryotes
- 3-hydroxypropanoyl-CoA(4-) <-> H2O + acryloyl-CoA(4-) in the cytosol. 3-Hydroxypropionyl-CoA hydro-lyase, encoded by WP_003073881.1.

Aminobenzoate degradation
- 4-nitrophenyl phosphate(2-) + H2O -> H+ + phosphate + 4-Hydroxynitrobenzene, p-Nitrophenol in the cytosol. 4-Nitrophenyl phosphate phosphohydrolase (EC 3.1.3.1, 3.1.3.2, 3.1.3.41), encoded by WP_037582673.1.

Methane metabolism
- D-arabino-6-Phospho-hex-3-ulose <-> D-Fructose 6-phosphate in the cytosol. 6-phospho-3-hexuloisomerase (EC 5.3.1.27), encoded by WP_009569485.1.

Zeatin biosynthesis
- O-Acetyl-L-serine + trans-Zeatin <-> Acetate + H+ + Lupinate in the cytosol. O-Acetyl-L-serine acetate-lyase (adding N6-substituted adenine), encoded by WP_009569310.1.

Ascorbate and aldarate metabolism
- L-ascorbate-6-phosphate + H2O -> 3-keto-L-gulonate-6-phosphate + H+ in the cytosol. L-ascorbate 6-phosphate lactonase (EC 3.1.1.-), encoded by D593_RS08110.
- D-Galactarate -> 5-Dehydro-4-deoxy-D-glucarate + H2O in the cytosol. galactarate dehydratase (EC 4.2.1.42), encoded by WP_009568488.1 or D593_RS03740.

Biotin metabolism
- Holocarboxylase (biotin covalent bound to Lys residue of apoC) + ATP + Bicarbonate -> ADP + Carboxybiotin-carboxyl-carrier protein + H+ + phosphate in the cytosol. biotin-carboxyl-carrier-protein:carbon-dioxide ligase (ADP-forming), encoded by (unknown gene and D593_RS05130 and D593_RS01555 and D593_RS01565) or WP_009567722.1.

Atrazine degradation
- Biuret + H2O <-> Allophanate + Ammonium in the cytosol. biuret amidohydrolase, encoded by D593_RS07830 or WP_009569433.1 or D593_RS07340.
- Biuret + H2O + H+ <-> CO2 + Ammonium + Urea in the cytosol. Biuret amidohydrolase, encoded by WP_009569433.1 or D593_RS07830 or D593_RS07340.

Toluene degradation
- 4-Methylmuconolactone <-> 3-Methylmuconolactone in the cytosol. 4-Carboxymethyl-4-methylbut-2-en-1,4-olide methylmutase, encoded by WP_009567721.1.

tRNA Charging
- L-Glutamyl-tRNA(Glu) + H+ + NADPH -> L-Glutamate 1-semialdehyde + NADP+ + tRNA (Glu) in the cytosol. glutamyl-tRNA reductase (EC 1.2.1.70), no gene assigned.
- ATP + L-glutamate + tRNA (Glu) -> AMP + L-Glutamyl-tRNA(Glu) + Diphosphate in the cytosol. Glutamyl-tRNA synthetase (EC 6.1.1.17), encoded by D593_RS08365.

Geraniol degradation
- H2O + NAD+ + trans-Citral <-> Geranic acid + 2 H+ + NADH in the cytosol. geranial:NAD+ oxidoreductase, encoded by D593_RS05305 or WP_009568805.1.
- 3-Hydroxy-3-(4-methylpent-3-en-1-yl)glutaryl-CoA <-> 7-Methyl-3-oxo-6-octenoyl-CoA + Acetate in the cytosol. 3-hydroxy-3-(4-methylpent-3-en-1-yl)glutaryl-CoA acetate-lyase, encoded by D593_RS00565.

Glycosphingolipid metabolism
- gibberellin A1(1-) + H2O -> GA2 + D-Galactose in the cytosol. Beta-Galactosidase (EC 3.2.1.23), encoded by D593_RS00260.

Arachidonic acid metabolism
- 5(S)-HPETE(1-) + 2 Reduced glutathione -> 5(S)-HETE + Oxidized glutathione + H2O in the cytosol. Glutathione Peroxidase (EC 1.11.1.9), encoded by DQN42_RS07670.

Glyoxylate and dicarboxylate metabolism
- 3-hydroxypyruvate <-> 2-Hydroxy-3-oxopropanoate in the cytosol. hydroxypyruvate isomerase (EC 5.3.1.22), encoded by lacA.
- 2-phosphonatoglycolate(3-) + H2O -> glycolate + phosphate in the cytosol. Phosphoglycolate Phosphatase (EC 3.1.3.18), encoded by D593_RS09235 or WP_009569712.1.

Biosynthesis of siderophore group nonribosomal peptides
- H2O + Isochorismate -> 2,3-Dihydro-2,3-dihydroxybenzoate + Pyruvate in the cytosol. isochorismatase (EC 3.3.2.1), encoded by WP_009569301.1 or WP_037582817.1.

Lipopolysaccharide biosynthesis
- CTP + 3-Deoxy-D-manno-2-octulosonate -> CMP-3-deoxy-D-manno-octulosonate + Diphosphate in the cytosol. 3-deoxy-manno-octulosonate cytidylyltransferase (EC 2.7.7.38), encoded by DQN42_RS08270 or D593_RS08090.
- dTDP-4-dehydro-6-deoxy-L-mannose(2-) + H+ + NADPH <-> dTDP-L-rhamnose + NADP+ in the cytosol. dTDP-4-dehydrorhamnose reductase, reversible (EC 1.1.1.133), encoded by D593_RS03635 or D593_RS03635.

Histone phosphorylation
- Protein serine <-> [Protein]-D-serine in the cytosol. [Protein]-L-serine epimerase, encoded by WP_009569188.1 or D593_RS06785.
- ATP + Protein histidine -> ADP + H+ + Protein N-pros-phosphohistidine in the cytosol. ATP:protein-L-histidine N(pi)-phosphotransferase, encoded by WP_009569506.1 or D593_RS08220.

Limonene and pinene degradation
- cis-2-Methyl-5-isopropylhexa-2,5-dienal + H2O + NAD+ <-> cis-2-Methyl-5-isopropylhexa-2,5-dienoic acid + 2 H+ + NADH in the cytosol. cis-2-Methyl-5-isopropylhexa-2,5-dienal dehydrogenase, encoded by D593_RS05305 or WP_009568805.1.
- H2O + NAD+ + trans-2-Methyl-5-isopropylhexa-2,5-dienal <-> 2 H+ + NADH + trans-2-Methyl-5-isopropylhexa-2,5-dienoic acid in the cytosol. trans-2-Methyl-5-isopropylhexa-2,5-dienal dehydrogenase, encoded by D593_RS05305 or WP_009568805.1.

C5-branched dibasic acid metabolism
- 2-Oxobutanoate + CO2 <-> H+ + Methyloxaloacetate in the cytosol. methyloxaloacetate carboxy-lyase (2-oxobutanoate-forming), encoded by WP_009567896.1 or D593_RS01115.

Primary amine metabolism
- H2O + N-Methyl-2-oxoglutaramate <-> 2-Oxoglutarate + methylammonium in the cytosol. N-Methyl-2-oxoglutaramate methylamidohydrolase, encoded by pcsB.

Unassigned
- H+ + Oxaloacetate -> CO2 + Pyruvate in the cytosol. Oxaloacetate Decarboxylase (EC 1.1.1.38, 1.1.1.40, 4.1.1.-, 4.1.1.3), encoded by WP_009567896.1 or D593_RS01115.
- ATP + D-glycerate -> 3-Phospho-D-glycerate + ADP + H+ in the cytosol. ATP:(R)-Glycerate 3-Phosphotransferase Ec:2.7.1.31, encoded by D593_RS05420 or D593_RS02145 or WP_009568829.1.

Cyanoamino acid metabolism
- (Z)-Phenylacetaldehyde oxime <-> Benzyl cyanide + H2O in the cytosol. (Z)-phenylacetaldehyde-oxime hydro-lyase, encoded by WP_009569308.1 or D593_RS07270.

Oxidative phosphorylation
- H2O + Diphosphate -> H+ + 2 phosphate in the cytosol. Inorganic Diphosphatase (EC 3.6.1.1), encoded by (WP_003073548.1 or D593_RS02375) or (D593_RS04980 or WP_037582723.1).

Carbon fixation in photosynthetic organisms
- H2O + Sedoheptulose 1,7-bisphosphate -> phosphate + Sedoheptulose 7-phosphate in the cytosol. Sedoheptulose 1,7-bisphosphate 1-phosphohydrolase, encoded by D593_RS04275 or D593_RS01340.

Selenoamino acid metabolism
- H2O + Se-Adenosylselenohomocysteine -> Adenosine + Selenohomocysteine in the cytosol. Se-Adenosylselenohomocysteine Hydrolase (EC 3.3.1.1), encoded by WP_009569301.1 or WP_037582817.1.

ROS detoxification
- 2 H+ + 2 superoxide -> Hydrogen peroxide + O2 in the cytosol. Superoxide Dismutase (EC 1.15.1.1), encoded by D593_RS09705.
- Hydrogen peroxide + Reduced thioredoxin -> 2 H2O + Oxidized thioredoxin in the cytosol. hydrogen peroxide reductase (thioredoxin) (EC 1.11.1.7), encoded by D593_RS01195.

Taurine and hypotaurine metabolism
- H2O + Hypotaurine + NAD+ <-> H+ + NADH + Taurine in the cytosol. Hypotaurine:NAD+ Oxidoreductase, encoded by WP_009568986.1.
- L-arginine + Taurine <-> Ornithine + Taurocyamine in the cytosol. L-arginine:taurine amidinotransferase, encoded by WP_009569344.1 or WP_009568353.1 or D593_RS07465 or D593_RS03060.

CoA catabolism
- N-[(R)-pantothenoyl]-L-cysteinate + ATP <-> N-((R)-4-Phosphopantothenoyl)-L-cysteine + ADP + H+ in the cytosol. ATP:Pantothenate 4-Phosphotransferase (EC 2.7.1.33), encoded by D593_RS04175.

Bile acid synthesis
- NAD+ + 5beta-cholestane-3alpha,7alpha,26-triol <-> H+ + NADH + 3alpha,7alpha-dihydroxy-5beta-cholestan-26-al in the cytosol. Alcohol Dehydrogenase Bile Acid Biosynthesis, encoded by D593_RS01610 or D593_RS00360.